Pathway: Peroxisome - Serratia plymuthica S13
KEGG pathway sry04146
Organism: Serratia plymuthica S13 (Prokaryotes > Bacteria > Enterobacteria > Serratia)
The steps and any description are KEGG's general ones. This genome's genes are matched to them by orthology.
Class: Cellular Processes > Transport and catabolism

[Genes]
* M621_03225: long-chain fatty acid--CoA ligase [K01897; EC 6.2.1.3]
* M621_14195: long-chain fatty acid--CoA ligase [K01897; EC 6.2.1.3]
* nudC (M621_01255): NADH pyrophosphatase [K03426; EC 3.6.1.22]
* M621_10220: isocitrate dehydrogenase [K00031; EC 1.1.1.42]
* M621_17390: catalase [K03781; EC 1.11.1.6]
* M621_11155: superoxide dismutase [K04565; EC 1.15.1.1]
* M621_00200: superoxide dismutase [K04564; EC 1.15.1.1]
